# Metabolic pathways - Salmonella bongori NCTC 12419 (part 4 of 9)
KEGG pathway sbg01100
Organism: Salmonella bongori NCTC 12419 (Prokaryotes > Bacteria > Enterobacteria > Salmonella)
Derived from the reference map by orthology, which does not show that the pathway is active here.

[Pyrimidine deoxyribonucleotide biosynthesis, UDP => dTTP (module M00938, complete in this genome)]
Step 4: dUMP <=> dTMP. dUMP + 5,10-Methylenetetrahydrofolate <=> Dihydrofolate + dTMP (R02101, EC 2.1.1.45). Catalysed by thymidylate synthase: thyA (SBG_2606).
Step 5: dTMP <=> dTDP. ATP + dTMP <=> ADP + dTDP (R02094, EC 2.7.4.9). Catalysed by dTMP kinase: tmk (SBG_1038).
Step 6: dTDP <=> dTTP. ATP + dTDP <=> ADP + dTTP (R02093, EC 2.7.4.6). Catalysed by nucleoside-diphosphate kinase: ndk.

[Ornithine biosynthesis, glutamate => ornithine (module M00028, complete in this genome)]
Step 1: L-Glutamate <=> N-Acetyl-L-glutamate. Acetyl-CoA + L-Glutamate <=> CoA + N-Acetyl-L-glutamate (R00259, EC 2.3.1.1). Catalysed by amino-acid N-acetyltransferase: argA (SBG_2598).
Step 2: N-Acetyl-L-glutamate <=> N-Acetyl-L-glutamate 5-phosphate. ATP + N-Acetyl-L-glutamate <=> ADP + N-Acetyl-L-glutamate 5-phosphate (R02649, EC 2.7.2.8). Catalysed by acetylglutamate kinase: argB (SBG_3613).
Step 3: N-Acetyl-L-glutamate 5-phosphate <=> N-Acetyl-L-glutamate 5-semialdehyde. N-Acetyl-L-glutamate 5-semialdehyde + Orthophosphate + NADP+ <=> N-Acetyl-L-glutamate 5-phosphate + NADPH + H+ (R03443, EC 1.2.1.38). Catalysed by N-acetyl-gamma-glutamyl-phosphate reductase: argC (SBG_3612).
Step 4: N-Acetyl-L-glutamate 5-semialdehyde <=> N-Acetylornithine. N-Acetylornithine + 2-Oxoglutarate <=> N-Acetyl-L-glutamate 5-semialdehyde + L-Glutamate (R02283, EC 2.6.1.11). Catalysed by acetylornithine/N-succinyldiaminopimelate aminotransferase: argD.
Step 5: N-Acetylornithine <=> L-Ornithine. N-Acetylornithine + H2O <=> Acetate + L-Ornithine (R00669, EC 3.5.1.16). Catalysed by acetylornithine deacetylase: argE (SBG_3611).

[Guanine ribonucleotide biosynthesis, IMP => GDP,GTP (module M00050, complete in this genome)]
Step 1: IMP <=> Xanthosine 5'-phosphate. IMP + NAD+ + H2O <=> Xanthosine 5'-phosphate + NADH + H+ (R01130, EC 1.1.1.205). Catalysed by IMP dehydrogenase: guaB (SBG_2289).
Step 2: Xanthosine 5'-phosphate <=> GMP. ATP + Xanthosine 5'-phosphate + Ammonia <=> AMP + Diphosphate + GMP (R01230, EC 6.3.5.2). Catalysed by GMP synthase (glutamine-hydrolysing): SBG_2235, guaA (SBG_2288). Alternatively: ATP + Xanthosine 5'-phosphate + L-Glutamine + H2O <=> AMP + Diphosphate + GMP + L-Glutamate (R01231, EC 6.3.5.2). Catalysed by GMP synthase (glutamine-hydrolysing): SBG_2235, guaA.
Step 3: GMP <=> GDP. ATP + GMP <=> ADP + GDP (R00332, EC 2.7.4.8). Catalysed by guanylate kinase: gmk (SBG_3321).
Step 4: GDP <=> GTP. ATP + GDP <=> ADP + GTP (R00330, EC 2.7.4.6). Catalysed by nucleoside-diphosphate kinase: ndk.

[Pyrimidine ribonucleotide biosynthesis, UMP => UDP/UTP,CDP/CTP (module M00052, complete in this genome)]
Step 1: UMP <=> UDP. ATP + UMP <=> ADP + UDP (R00158, EC 2.7.4.22). Catalysed by uridylate kinase: pyrH (SBG_0209).
Step 2: UDP <=> UTP. ATP + UDP <=> ADP + UTP (R00156, EC 2.7.4.6). Catalysed by nucleoside-diphosphate kinase: ndk.
Step 3: UTP <=> CTP. ATP + UTP + Ammonia <=> ADP + Orthophosphate + CTP (R00571, EC 6.3.4.2). Catalysed by CTP synthase: pyrG (SBG_2569). Alternatively: ATP + UTP + L-Glutamine + H2O <=> ADP + Orthophosphate + CTP + L-Glutamate (R00573, EC 6.3.4.2). Catalysed by CTP synthase: pyrG.
Step 4: CTP <=> CDP. ATP + CDP <=> ADP + CTP (R00570, EC 2.7.4.6). Catalysed by nucleoside-diphosphate kinase: ndk.

[Glucuronate degradation, glucuronate => pyruvate + glyceraldehyde-3P (module M00061, complete in this genome)]
Step 1: D-Glucuronate <=> D-Fructuronate (R01482, EC 5.3.1.12). Catalysed by glucuronate isomerase: SBG_2733, SBG_2862.
Step 2: D-Fructuronate <=> D-Mannonate. D-Mannonate + NAD+ <=> D-Fructuronate + NADH + H+ (R02454, EC 1.1.1.57). Catalysed by fructuronate reductase: SBG_1335, uxuB (SBG_2732).
Step 3: D-Mannonate <=> 2-Dehydro-3-deoxy-D-gluconate. D-Mannonate <=> 2-Dehydro-3-deoxy-D-gluconate + H2O (R05606, EC 4.2.1.8). Catalysed by mannonate dehydratase: uxuA (SBG_2731); mannonate dehydratase: rspA (SBG_1332).
Step 4: 2-Dehydro-3-deoxy-D-gluconate <=> 2-Dehydro-3-deoxy-6-phospho-D-gluconate. ATP + 2-Dehydro-3-deoxy-D-gluconate <=> ADP + 2-Dehydro-3-deoxy-6-phospho-D-gluconate (R01541, EC 2.7.1.45). Catalysed by 2-dehydro-3-deoxygluconokinase: kdgK (SBG_3207).
Step 5: 2-Dehydro-3-deoxy-6-phospho-D-gluconate <=> Pyruvate + D-Glyceraldehyde 3-phosphate. 2-Dehydro-3-deoxy-6-phospho-D-gluconate <=> D-Glyceraldehyde 3-phosphate + Pyruvate (R05605, EC 4.1.2.14). Catalysed by 2-dehydro-3-deoxyphosphogluconate aldolase / (4S)-4-hydroxy-2-oxoglutarate aldolase: eda (SBG_1721); 2-dehydro-3-deoxy-phosphogluconate aldolase: SBG_3339.

[ADP-LDmanHep biosynthesis, sedoheptulose-7P => ADP-LDmanHep (module M00064, complete in this genome)]
Step 1: Sedoheptulose 7-phosphate <=> D-glycero-beta-D-manno-Heptose 7-phosphate (R05645, EC 5.3.1.28). Catalysed by D-sedoheptulose 7-phosphate isomerase: gmhA (SBG_0253).
Step 2: D-glycero-beta-D-manno-Heptose 7-phosphate <=> D-glycero-beta-D-manno-Heptose 1,7-bisphosphate. ATP + D-glycero-beta-D-manno-Heptose 7-phosphate <=> ADP + D-glycero-beta-D-manno-Heptose 1,7-bisphosphate (R05646, EC 2.7.1.167). Catalysed by D-beta-D-heptose 7-phosphate kinase / D-beta-D-heptose 1-phosphate adenosyltransferase: rfaE (SBG_2790).
Step 3: D-glycero-beta-D-manno-Heptose 1,7-bisphosphate <=> D-glycero-beta-D-manno-Heptose 1-phosphate. D-glycero-beta-D-manno-Heptose 1,7-bisphosphate + H2O <=> D-glycero-beta-D-manno-Heptose 1-phosphate + Orthophosphate (R05647, EC 3.1.3.82). Catalysed by D-glycero-D-manno-heptose 1,7-bisphosphate phosphatase: yaeD (SBG_0239).
Step 4: D-glycero-beta-D-manno-Heptose 1-phosphate <=> ADP-D-glycero-beta-D-manno-heptose. ATP + D-glycero-beta-D-manno-Heptose 1-phosphate <=> Diphosphate + ADP-D-glycero-beta-D-manno-heptose (R05644, EC 2.7.7.70). Catalysed by D-beta-D-heptose 7-phosphate kinase / D-beta-D-heptose 1-phosphate adenosyltransferase: rfaE.
Step 5: ADP-D-glycero-beta-D-manno-heptose <=> ADP-L-glycero-beta-D-manno-heptose (R05176, EC 5.1.3.20). Catalysed by ADP-L-glycero-D-manno-heptose 6-epimerase: rfaD (SBG_3292).

[NAD biosynthesis, aspartate => quinolinate => NAD (module M00115, complete in this genome)]
Step 1: L-Aspartate <=> Iminoaspartate. L-Aspartate + Oxygen <=> Iminoaspartate + Hydrogen peroxide (R00481, EC 1.4.3.16). Catalysed by L-aspartate oxidase: nadB (SBG_2359).
Step 2: Iminoaspartate <=> Quinolinate. Quinolinate + 2 H2O + Orthophosphate <=> Iminoaspartate + Glycerone phosphate (R04292, EC 2.5.1.72). Catalysed by quinolinate synthase: nadA (SBG_0647).
Step 3: Quinolinate <=> Nicotinate D-ribonucleotide. Nicotinate D-ribonucleotide + Diphosphate + CO2 <=> Quinolinate + 5-Phospho-alpha-D-ribose 1-diphosphate (R03348, EC 2.4.2.19). Catalysed by nicotinate-nucleotide pyrophosphorylase (carboxylating): nadC (SBG_0136).
Step 4: Nicotinate D-ribonucleotide <=> Deamino-NAD+. ATP + Nicotinate D-ribonucleotide <=> Diphosphate + Deamino-NAD+ (R03005, EC 2.7.7.1, 2.7.7.18). Catalysed by nicotinate-nucleotide adenylyltransferase: nadD (SBG_0552); HTH-type transcriptional regulator, transcriptional repressor of NAD biosynthesis genes: nadR (SBG_3987).
Step 5: Deamino-NAD+ <=> NAD+. ATP + Deamino-NAD+ + Ammonia <=> AMP + Diphosphate + NAD+ (R00189, EC 6.3.1.5). Catalysed by NAD+ synthase: nadE (SBG_1164).

[Pantothenate biosynthesis, valine/L-aspartate => pantothenate (module M00119, complete in this genome)]
Step 1: L-Valine <=> 3-Methyl-2-oxobutanoic acid. Reaction R01214 (ilvE), as in step 5 of module M00019.
Step 2: 3-Methyl-2-oxobutanoic acid <=> 2-Dehydropantoate. 5,10-Methylenetetrahydrofolate + 3-Methyl-2-oxobutanoic acid + H2O <=> Tetrahydrofolate + 2-Dehydropantoate (R01226, EC 2.1.2.11). Catalysed by 3-methyl-2-oxobutanoate hydroxymethyltransferase: panB (SBG_0171).
Step 3: 2-Dehydropantoate <=> (R)-Pantoate. (R)-Pantoate + NADP+ <=> 2-Dehydropantoate + NADPH + H+ (R02472, EC 1.1.1.169). Catalysed by 2-dehydropantoate 2-reductase: apbA (SBG_0380).
Step 4: New starting compound: L-Aspartate <=> beta-Alanine. L-Aspartate <=> beta-Alanine + CO2 (R00489, EC 4.1.1.11). Catalysed by aspartate 1-decarboxylase: panD (SBG_0168).
Step 5: (R)-Pantoate + beta-Alanine <=> Pantothenate. ATP + (R)-Pantoate + beta-Alanine <=> AMP + Diphosphate + Pantothenate (R02473, EC 6.3.2.1). Catalysed by pantoate--beta-alanine ligase: panC (SBG_0170).

[Coenzyme A biosynthesis, pantothenate => CoA (module M00120, complete in this genome)]
Step 1: Pantothenate <=> D-4'-Phosphopantothenate. ATP + Pantothenate <=> ADP + D-4'-Phosphopantothenate (R03018, EC 2.7.1.33). Catalysed by type I pantothenate kinase: coaA (SBG_3624).
Step 2: D-4'-Phosphopantothenate <=> (R)-4'-Phosphopantothenoyl-L-cysteine. CTP + D-4'-Phosphopantothenate + L-Cysteine <=> CMP + Diphosphate + (R)-4'-Phosphopantothenoyl-L-cysteine (R04231, EC 6.3.2.5). Catalysed by phosphopantothenoylcysteine decarboxylase / phosphopantothenate---cysteine ligase: dfp (SBG_3311).
Step 3: (R)-4'-Phosphopantothenoyl-L-cysteine <=> Pantetheine 4'-phosphate. (R)-4'-Phosphopantothenoyl-L-cysteine <=> Pantetheine 4'-phosphate + CO2 (R03269, EC 4.1.1.36). Catalysed by phosphopantothenoylcysteine decarboxylase / phosphopantothenate---cysteine ligase: dfp.
Step 4: Pantetheine 4'-phosphate <=> Dephospho-CoA. ATP + Pantetheine 4'-phosphate <=> Diphosphate + Dephospho-CoA (R03035, EC 2.7.7.3). Catalysed by pantetheine-phosphate adenylyltransferase: coaD (SBG_3307).
Step 5: Dephospho-CoA <=> CoA. ATP + Dephospho-CoA <=> ADP + CoA (R00130, EC 2.7.1.24). Catalysed by dephospho-CoA kinase: yacE (SBG_0131).

[Biotin biosynthesis, pimeloyl-ACP/CoA => biotin (module M00123, complete in this genome)]
Step 1: Pimeloyl-[acyl-carrier protein] <=> 8-Amino-7-oxononanoate. Pimeloyl-[acyl-carrier protein] + L-Alanine <=> 8-Amino-7-oxononanoate + Acyl-carrier protein + CO2 (R10124, EC 2.3.1.47). Catalysed by 8-amino-7-oxononanoate synthase: bioF (SBG_0684).
Step 2: New starting compound: Pimeloyl-CoA <=> 8-Amino-7-oxononanoate. Pimeloyl-CoA + L-Alanine <=> 8-Amino-7-oxononanoate + CoA + CO2 (R03210, EC 2.3.1.47). Catalysed by 8-amino-7-oxononanoate synthase: bioF.
Step 3: 8-Amino-7-oxononanoate <=> 7,8-Diaminononanoate. S-Adenosyl-L-methionine + 8-Amino-7-oxononanoate <=> S-Adenosyl-4-methylthio-2-oxobutanoate + 7,8-Diaminononanoate (R03231, EC 2.6.1.62). Catalysed by adenosylmethionine---8-amino-7-oxononanoate aminotransferase: bioA (SBG_0682).
Step 4: 7,8-Diaminononanoate <=> Dethiobiotin. ATP + 7,8-Diaminononanoate + CO2 <=> ADP + Orthophosphate + Dethiobiotin (R03182, EC 6.3.3.3). Catalysed by dethiobiotin synthetase: bioD (SBG_0686), SBG_1316.
Step 5: Dethiobiotin <=> Biotin. Dethiobiotin + Sulfur donor + 2 S-Adenosyl-L-methionine + 2 e- + 2 H+ <=> Biotin + 2 L-Methionine + 2 5'-Deoxyadenosine (R01078, EC 2.8.1.6). Catalysed by biotin synthase: bioB (SBG_0683).

[Homoprotocatechuate degradation, homoprotocatechuate => 2-oxohept-3-enedioate (module M00533, complete in this genome)]
Step 1: 3,4-Dihydroxyphenylacetate <=> 2-Hydroxy-5-carboxymethylmuconate semialdehyde. 3,4-Dihydroxyphenylacetate + Oxygen <=> 2-Hydroxy-5-carboxymethylmuconate semialdehyde (R03303, EC 1.13.11.15). Catalysed by 3,4-dihydroxyphenylacetate 2,3-dioxygenase: hpcB (SBG_0949).
Step 2: 2-Hydroxy-5-carboxymethylmuconate semialdehyde <=> 5-Carboxymethyl-2-hydroxymuconate. 2-Hydroxy-5-carboxymethylmuconate semialdehyde + NAD+ + H2O <=> 5-Carboxymethyl-2-hydroxymuconate + NADH + H+ (R04418, EC 1.2.1.60). Catalysed by 5-carboxymethyl-2-hydroxymuconic-semialdehyde dehydrogenase: hpcC (SBG_0948).
Step 3: 5-Carboxymethyl-2-hydroxymuconate <=> 5-Carboxy-2-oxohept-3-enedioate (R04379, EC 5.3.3.10). Catalysed by 5-carboxymethyl-2-hydroxymuconate isomerase: hpcD (SBG_0950).
Step 4: 5-Carboxy-2-oxohept-3-enedioate <=> 2-Hydroxyhepta-2,4-dienedioate. 5-Carboxy-2-oxohept-3-enedioate <=> 2-Hydroxyhepta-2,4-dienedioate + CO2 (R04380, EC 4.1.1.68). Catalysed by 5-oxopent-3-ene-1,2,5-tricarboxylate decarboxylase / 2-hydroxyhepta-2,4-diene-1,7-dioate isomerase: hpaG (SBG_0947).
Step 5: 2-Hydroxyhepta-2,4-dienedioate <=> 2-Oxohept-3-enedioate. 2-Oxohept-3-enedioate <=> 2-Hydroxyhepta-2,4-dienedioate (R04134, EC 5.3.3.-). Catalysed by 5-oxopent-3-ene-1,2,5-tricarboxylate decarboxylase / 2-hydroxyhepta-2,4-diene-1,7-dioate isomerase: hpaG.

[Ascorbate degradation, ascorbate => D-xylulose-5P (module M00550, complete in this genome)]
Step 1: Ascorbate <=> L-Ascorbate 6-phosphate. Protein N(pi)-phospho-L-histidine + Ascorbate <=> Protein histidine + L-Ascorbate 6-phosphate (R07671, EC 2.7.1.194). Catalysed by ascorbate PTS system EIIA or EIIAB component: SBG_1872, SBG_2130, sgaA (SBG_3828); ascorbate PTS system EIIB component: SBG_0780, SBG_1871, SBG_2129, sgaB (SBG_3827); ascorbate PTS system EIIC component: SBG_0779, SBG_1870, SBG_2128, sgaT (SBG_3826).
Step 2: L-Ascorbate 6-phosphate <=> 3-Dehydro-L-gulonate 6-phosphate. L-Ascorbate 6-phosphate + H2O <=> 3-Dehydro-L-gulonate 6-phosphate (R07677, EC 3.1.1.-). Catalysed by L-ascorbate 6-phosphate lactonase: yjfR (SBG_3825).
Step 3: 3-Dehydro-L-gulonate 6-phosphate <=> L-Xylulose 5-phosphate. 3-Dehydro-L-gulonate 6-phosphate + H+ <=> L-Xylulose 5-phosphate + CO2 (R07125, EC 4.1.1.85). Catalysed by 3-dehydro-L-gulonate-6-phosphate decarboxylase: sgaH (SBG_3829).
Step 4: L-Xylulose 5-phosphate <=> L-Ribulose 5-phosphate. L-Ribulose 5-phosphate <=> L-Xylulose 5-phosphate (R03244, EC 5.1.3.22). Catalysed by L-ribulose-5-phosphate 3-epimerase: sgaU (SBG_3830).
Step 5: L-Ribulose 5-phosphate <=> D-Xylulose 5-phosphate (R05850, EC 5.1.3.4). Catalysed by L-ribulose-5-phosphate 4-epimerase: araD (SBG_0087), sgaE (SBG_3831).

[Galacturonate degradation, bacteria, galacturonate => pyruvate + glyceraldehyde-3P (module M00631, complete in this genome)]
Step 1: D-Galacturonate <=> D-Tagaturonate (R01983, EC 5.3.1.12). Catalysed by glucuronate isomerase: SBG_2733, SBG_2862.
Step 2: D-Tagaturonate <=> D-Altronate. D-Altronate + NAD+ <=> D-Tagaturonate + NADH + H+ (R02555, EC 1.1.1.58). Catalysed by tagaturonate reductase: uxaB (SBG_1353).
Step 3: D-Altronate <=> 2-Dehydro-3-deoxy-D-gluconate. D-Altronate <=> 2-Dehydro-3-deoxy-D-gluconate + H2O (R01540, EC 4.2.1.7). Catalysed by altronate hydrolase: uxaA (SBG_2861).
Step 4: 2-Dehydro-3-deoxy-D-gluconate <=> 2-Dehydro-3-deoxy-6-phospho-D-gluconate. Reaction R01541 (kdgK), as in step 4 of module M00061.
Step 5: 2-Dehydro-3-deoxy-6-phospho-D-gluconate <=> Pyruvate + D-Glyceraldehyde 3-phosphate. Reaction R05605 (eda, SBG_3339), as in step 5 of module M00061.

[Arginine succinyltransferase pathway, arginine => glutamate (module M00879, complete in this genome)]
Step 1: L-Arginine <=> N2-Succinyl-L-arginine. Succinyl-CoA + L-Arginine <=> CoA + N2-Succinyl-L-arginine (R00832, EC 2.3.1.109). Catalysed by arginine N-succinyltransferase: astA (SBG_1157).
Step 2: N2-Succinyl-L-arginine <=> N2-Succinyl-L-ornithine. N2-Succinyl-L-arginine + 2 H2O <=> N2-Succinyl-L-ornithine + CO2 + 2 Ammonia (R04189, EC 3.5.3.23). Catalysed by succinylarginine dihydrolase: astB (SBG_1159).
Step 3: N2-Succinyl-L-ornithine <=> N-Succinyl-L-glutamate 5-semialdehyde. N2-Succinyl-L-ornithine + 2-Oxoglutarate <=> N-Succinyl-L-glutamate 5-semialdehyde + L-Glutamate (R04217, EC 2.6.1.81). Catalysed by succinylornithine aminotransferase: astC (SBG_1156).
Step 4: N-Succinyl-L-glutamate 5-semialdehyde <=> N-Succinyl-L-glutamate. N-Succinyl-L-glutamate 5-semialdehyde + NAD+ + H2O <=> N-Succinyl-L-glutamate + NADH + H+ (R05049, EC 1.2.1.71). Catalysed by succinylglutamic semialdehyde dehydrogenase: astD (SBG_1158).
Step 5: N-Succinyl-L-glutamate <=> L-Glutamate. N-Succinyl-L-glutamate + H2O <=> L-Glutamate + Succinate (R00411, EC 3.5.1.96). Catalysed by succinylglutamate desuccinylase: astE (SBG_1160).

[Molybdenum cofactor biosynthesis, GTP => molybdenum cofactor (module M00880, complete in this genome)]
Step 1: GTP <=> (8S)-3',8-Cyclo-7,8-dihydroguanosine 5'-triphosphate. GTP + S-Adenosyl-L-methionine + Reduced acceptor <=> (8S)-3',8-Cyclo-7,8-dihydroguanosine 5'-triphosphate + 5'-Deoxyadenosine + L-Methionine + Acceptor (R09394, EC 4.1.99.22). Catalysed by GTP 3',8-cyclase: moaA (SBG_0690).
Step 2: (8S)-3',8-Cyclo-7,8-dihydroguanosine 5'-triphosphate <=> Precursor Z. (8S)-3',8-Cyclo-7,8-dihydroguanosine 5'-triphosphate + H2O <=> Precursor Z + Diphosphate (R11372, EC 4.6.1.17). Catalysed by cyclic pyranopterin monophosphate synthase: moaC (SBG_0692).
Step 3: Precursor Z <=> Molybdopterin. Precursor Z + 2 Thiocarboxy-[sulfur-carrier protein] <=> Molybdopterin + 2 Sulfur-carrier protein (R09395, EC 2.8.1.12). Catalysed by molybdopterin synthase catalytic subunit: moaE (SBG_0694).
Step 4: Molybdopterin <=> Adenylated molybdopterin. ATP + Molybdopterin <=> Diphosphate + Adenylated molybdopterin (R09726, EC 2.7.7.75). Catalysed by molybdopterin adenylyltransferase: moaB (SBG_0691); molybdopterin adenylyltransferase: mog (SBG_0008).
Step 5: Adenylated molybdopterin <=> Molybdoenzyme molybdenum cofactor. Adenylated molybdopterin + Molybdate <=> Molybdoenzyme molybdenum cofactor + AMP + H2O (R09735, EC 2.10.1.1). Catalysed by molybdopterin molybdotransferase: moeA (SBG_0732).

[Adenine ribonucleotide biosynthesis, IMP => ADP,ATP (module M00049, complete in this genome)]
Step 1: IMP <=> N6-(1,2-Dicarboxyethyl)-AMP. GTP + IMP + L-Aspartate <=> GDP + Orthophosphate + N6-(1,2-Dicarboxyethyl)-AMP (R01135, EC 6.3.4.4). Catalysed by adenylosuccinate synthase: purA (SBG_3810).
Step 2: N6-(1,2-Dicarboxyethyl)-AMP <=> AMP. N6-(1,2-Dicarboxyethyl)-AMP <=> Fumarate + AMP (R01083, EC 4.3.2.2). Catalysed by adenylosuccinate lyase: purB.
Step 3: AMP <=> ADP. ATP + AMP <=> 2 ADP (R00127, EC 2.7.4.3). Catalysed by adenylate kinase: adk (SBG_0434).
Step 4: ADP <=> ATP. ATP + NDP <=> ADP + Nucleoside triphosphate (R00331, EC 2.7.4.6). Catalysed by nucleoside-diphosphate kinase: ndk.

[Polyamine biosynthesis, arginine => agmatine => putrescine => spermidine (module M00133, complete in this genome)]
Step 1: L-Arginine <=> Agmatine. L-Arginine <=> Agmatine + CO2 (R00566, EC 4.1.1.19). Catalysed by arginine decarboxylase: adi (SBG_3737); arginine decarboxylase: speA (SBG_2689).
Step 2: Agmatine <=> Putrescine. Agmatine + H2O <=> Putrescine + Urea (R01157, EC 3.5.3.11). Catalysed by agmatinase: speB (SBG_2688).
Step 3: New starting compound: S-Adenosyl-L-methionine <=> S-Adenosylmethioninamine. S-Adenosyl-L-methionine + H+ <=> S-Adenosylmethioninamine + CO2 (R00178, EC 4.1.1.50). Catalysed by S-adenosylmethionine decarboxylase: speD (SBG_0157).
Step 4: S-Adenosylmethioninamine + Putrescine <=> Spermidine. S-Adenosylmethioninamine + Putrescine <=> 5'-Methylthioadenosine + Spermidine (R01920, EC 2.5.1.16). Catalysed by spermidine synthase: speE (SBG_0158).

[CMP-KDO biosynthesis, ribulose-5P => CMP-KDO (module M00063, complete in this genome)]
Step 1: D-Ribulose 5-phosphate <=> D-Arabinose 5-phosphate. D-Arabinose 5-phosphate <=> D-Ribulose 5-phosphate (R01530, EC 5.3.1.13). Catalysed by arabinose-5-phosphate isomerase: SBG_2942.
Step 2: D-Arabinose 5-phosphate <=> 3-Deoxy-D-manno-octulosonate 8-phosphate. 3-Deoxy-D-manno-octulosonate 8-phosphate + Orthophosphate <=> Phosphoenolpyruvate + D-Arabinose 5-phosphate + H2O (R03254, EC 2.5.1.55). Catalysed by 2-dehydro-3-deoxyphosphooctonate aldolase (KDO 8-P synthase): kdsA (SBG_1631).
Step 3: 3-Deoxy-D-manno-octulosonate 8-phosphate <=> 3-Deoxy-D-manno-octulosonate. 3-Deoxy-D-manno-octulosonate 8-phosphate + H2O <=> 3-Deoxy-D-manno-octulosonate + Orthophosphate (R03350, EC 3.1.3.45). Catalysed by 3-deoxy-D-manno-octulosonate 8-phosphate phosphatase (KDO 8-P phosphatase): SBG_2943.
Step 4: 3-Deoxy-D-manno-octulosonate <=> CMP-3-deoxy-D-manno-octulosonate. CTP + 3-Deoxy-D-manno-octulosonate <=> Diphosphate + CMP-3-deoxy-D-manno-octulosonate (R03351, EC 2.7.7.38). Catalysed by 3-deoxy-manno-octulosonate cytidylyltransferase (CMP-KDO synthetase): kdsB (SBG_0842).

[Histidine degradation, histidine => N-formiminoglutamate => glutamate (module M00045, complete in this genome)]
Step 1: L-Histidine <=> Urocanate. L-Histidine <=> Urocanate + Ammonia (R01168, EC 4.3.1.3). Catalysed by histidine ammonia-lyase: hutH (SBG_0680).
Step 2: Urocanate <=> 4-Imidazolone-5-propanoate. 4-Imidazolone-5-propanoate <=> Urocanate + H2O (R02914, EC 4.2.1.49). Catalysed by urocanate hydratase: hutU (SBG_0679).
Step 3: 4-Imidazolone-5-propanoate <=> N-Formimino-L-glutamate. 4-Imidazolone-5-propanoate + H2O <=> N-Formimino-L-glutamate (R02288, EC 3.5.2.7). Catalysed by imidazolonepropionase: hutI (SBG_0676).
Step 4: N-Formimino-L-glutamate <=> N-Formyl-L-glutamate. Reaction R02286. No gene is listed for this step.
Step 5: N-Formyl-L-glutamate <=> L-Glutamate. Reaction R00525. No gene is listed for this step.
  Alternative to steps 4-5: N-Formimino-L-glutamate <=> L-Glutamate. N-Formimino-L-glutamate + H2O <=> L-Glutamate + Formamide (R02285, EC 3.5.3.8). Catalysed by formiminoglutamase: hutG (SBG_0677).

[Assimilatory sulfate reduction, sulfate => H2S (module M00176, complete in this genome)]
Step 1: Sulfate <=> Adenylyl sulfate. ATP + Sulfate <=> Diphosphate + Adenylyl sulfate (R00529, EC 2.7.7.4). Catalysed by sulfate adenylyltransferase subunit 1: cysN (SBG_2548); sulfate adenylyltransferase subunit 2: cysD (SBG_2549).
Step 2: Adenylyl sulfate <=> 3'-Phosphoadenylyl sulfate. ATP + Adenylyl sulfate <=> ADP + 3'-Phosphoadenylyl sulfate (R00509, EC 2.7.1.25). Catalysed by adenylylsulfate kinase: cysC (SBG_2547).
Step 3: 3'-Phosphoadenylyl sulfate <=> Sulfite. Thioredoxin + 3'-Phosphoadenylyl sulfate <=> Thioredoxin disulfide + Sulfite + Adenosine 3',5'-bisphosphate (R02021, EC 1.8.4.8). Catalysed by phosphoadenosine phosphosulfate reductase: cysH (SBG_2561).
Step 4: Sulfite <=> Hydrogen sulfide. Hydrogen sulfide + 3 NADP+ + 3 H2O <=> Sulfite + 3 NADPH + 3 H+ (R00858, EC 1.8.1.2). Catalysed by sulfite reductase (NADPH) flavoprotein alpha-component: cysJ (SBG_2563); sulfite reductase (NADPH) hemoprotein beta-component: cysI (SBG_2562); anaerobic sulfite reductase subunit C: asrC (SBG_2324); anaerobic sulfite reductase subunit A: asrA (SBG_2322); anaerobic sulfite reductase subunit B: asrB (SBG_2323).

[Glycine cleavage system (module M00621, complete in this genome)]
Step 1: Glycine + Lipoylprotein <=> [Protein]-S8-aminomethyldihydrolipoyllysine + CO2 (R03425, EC 1.4.4.2). Catalysed by glycine cleavage system P protein (glycine dehydrogenase): gcvP (SBG_2646).
Step 2: [Protein]-S8-aminomethyldihydrolipoyllysine + Tetrahydrofolate <=> Dihydrolipoylprotein + 5,10-Methylenetetrahydrofolate + Ammonia (R04125, EC 2.1.2.10). Catalysed by glycine cleavage system T protein (aminomethyltransferase): gcvT (SBG_2648).
Step 3: Dihydrolipoylprotein <=> Lipoylprotein. Dihydrolipoylprotein + NAD+ <=> Lipoylprotein + NADH + H+ (R03815, EC 1.8.1.4). Catalysed by dihydrolipoyl dehydrogenase: lpdA.
Step 4: From the substrate of step 2: Glycine + Tetrahydrofolate <=> Ammonia + 5,10-Methylenetetrahydrofolate. Glycine + Tetrahydrofolate + NAD+ <=> 5,10-Methylenetetrahydrofolate + Ammonia + CO2 + NADH + H+ (R01221, EC 1.4.1.27). Catalysed by glycine cleavage system P protein (glycine dehydrogenase): gcvP; dihydrolipoyl dehydrogenase: lpdA; glycine cleavage system T protein (aminomethyltransferase): gcvT; glycine cleavage system H protein: gcvH (SBG_2647).

[Galactose degradation, Leloir pathway, galactose => alpha-D-glucose-1P (module M00632, complete in this genome)]
Step 1: D-Galactose <=> alpha-D-Galactose (R10619, EC 5.1.3.3). Catalysed by aldose 1-epimerase: galM (SBG_0656), yihR (SBG_3537).
Step 2: alpha-D-Galactose <=> alpha-D-Galactose 1-phosphate. ATP + alpha-D-Galactose <=> ADP + alpha-D-Galactose 1-phosphate (R01092, EC 2.7.1.6). Catalysed by galactokinase: galK (SBG_0657).
Step 3: alpha-D-Galactose 1-phosphate + UDP-glucose <=> UDP-alpha-D-galactose + D-Glucose 1-phosphate. UDP-glucose + alpha-D-Galactose 1-phosphate <=> D-Glucose 1-phosphate + UDP-alpha-D-galactose (R00955, EC 2.7.7.12). Catalysed by UDPglucose--hexose-1-phosphate uridylyltransferase: galT (SBG_0658).
Step 4: UDP-alpha-D-galactose <=> UDP-glucose. UDP-glucose <=> UDP-alpha-D-galactose (R00291, EC 5.1.3.2). Catalysed by UDP-glucose 4-epimerase: galE (SBG_0659), SBG_1909.

[Dissimilatory nitrate reduction, nitrate => ammonia (module M00530, complete in this genome)]
Step 1: Nitrate <=> Nitrite. Nitrite + Acceptor + H2O <=> Nitrate + Reduced acceptor (R00798, EC 1.7.99.-). Catalysed by nitrate reductase / nitrite oxidoreductase, alpha subunit: narZ (SBG_1398), narG (SBG_1622); nitrate reductase / nitrite oxidoreductase, beta subunit: narY (SBG_1399), narH (SBG_1621); nitrate reductase gamma subunit: narV (SBG_1401), narI (SBG_1619); nitrate reductase (cytochrome): napA (SBG_2056); nitrate reductase (cytochrome), electron transfer subunit: napB (SBG_2053). Alternatively: Nitrate + Hydroquinone <=> Nitrite + Quinone + H2O (R09497, EC 1.7.5.1). Catalysed by nitrate reductase / nitrite oxidoreductase, alpha subunit: narZ, narG; nitrate reductase / nitrite oxidoreductase, beta subunit: narY, narH; nitrate reductase gamma subunit: narV, narI. Alternatively: 2 Ferrocytochrome + Nitrate <=> 2 Ferricytochrome + Nitrite + H2O (R03071, EC 1.9.6.1). Catalysed by nitrate reductase (cytochrome): napA.
Step 2: Nitrite <=> Ammonia. Ammonia + 3 NAD+ + 2 H2O <=> Nitrite + 3 NADH + 3 H+ (R00787, EC 1.7.1.15). Catalysed by nitrite reductase (NADH) large subunit: nirB (SBG_3082); nitrite reductase (NADH) small subunit: nirD (SBG_3083).

[Leucine biosynthesis, 2-oxoisovalerate => 2-oxoisocaproate (module M00432, complete in this genome)]
Step 1: 3-Methyl-2-oxobutanoic acid + Acetyl-CoA <=> alpha-Isopropylmalate. alpha-Isopropylmalate + CoA <=> Acetyl-CoA + 3-Methyl-2-oxobutanoic acid + H2O (R01213, EC 2.3.3.13). Catalysed by 2-isopropylmalate synthase: leuA (SBG_0101).
Step 2: alpha-Isopropylmalate => (2R,3S)-3-Isopropylmalate. alpha-Isopropylmalate <=> 2-Isopropylmaleate + H2O (R03968, EC 4.2.1.33). Catalysed by 3-isopropylmalate/(R)-2-methylmalate dehydratase large subunit: leuC (SBG_0099); 3-isopropylmalate/(R)-2-methylmalate dehydratase small subunit: leuD (SBG_0098). Then: (2R,3S)-3-Isopropylmalate <=> 2-Isopropylmaleate + H2O (R04001, EC 4.2.1.33). Catalysed by 3-isopropylmalate/(R)-2-methylmalate dehydratase large subunit: leuC; 3-isopropylmalate/(R)-2-methylmalate dehydratase small subunit: leuD.
Step 3: (2R,3S)-3-Isopropylmalate <=> 4-Methyl-2-oxopentanoate. (2R,3S)-3-Isopropylmalate + NAD+ <=> (2S)-2-Isopropyl-3-oxosuccinate + NADH + H+ (R04426, EC 1.1.1.85). Catalysed by 3-isopropylmalate dehydrogenase: leuB (SBG_0100). Then: 4-Methyl-2-oxopentanoate + CO2 <=> (2S)-2-Isopropyl-3-oxosuccinate (R01652). Non-enzymatic.

[Pyruvate oxidation, pyruvate => acetyl-CoA (module M00307, complete in this genome)]
Step 1: Pyruvate + Thiamin diphosphate => 2-(alpha-Hydroxyethyl)thiamine diphosphate. Pyruvate + Thiamin diphosphate <=> 2-(alpha-Hydroxyethyl)thiamine diphosphate + CO2 (R00014, EC 1.2.4.1, 2.2.1.6). Catalysed by pyruvate dehydrogenase E1 component: aceE (SBG_0147); acetolactate synthase I/II/III large subunit: ilvI, ilvB, ilvG; acetolactate synthase I/III small subunit: ilvH, ilvN; acetolactate synthase II small subunit: ilvM.
Step 2: 2-(alpha-Hydroxyethyl)thiamine diphosphate + Enzyme N6-(lipoyl)lysine <=> [Dihydrolipoyllysine-residue acetyltransferase] S-acetyldihydrolipoyllysine + Thiamin diphosphate (R03270, EC 1.2.4.1). Catalysed by pyruvate dehydrogenase E1 component: aceE.
Step 3: [Dihydrolipoyllysine-residue acetyltransferase] S-acetyldihydrolipoyllysine => Acetyl-CoA + Enzyme N6-(dihydrolipoyl)lysine. Acetyl-CoA + Enzyme N6-(dihydrolipoyl)lysine <=> CoA + [Dihydrolipoyllysine-residue acetyltransferase] S-acetyldihydrolipoyllysine (R02569, EC 2.3.1.12). Catalysed by pyruvate dehydrogenase E2 component (dihydrolipoyllysine-residue acetyltransferase): aceF (SBG_0148).
  Alternative to steps 1-3: Pyruvate <=> Acetyl-CoA. Pyruvate + CoA + NAD+ <=> Acetyl-CoA + CO2 + NADH + H+ (R00209, EC 1.2.1.104). Catalysed by pyruvate dehydrogenase E1 component: aceE; dihydrolipoyl dehydrogenase: lpdA; pyruvate dehydrogenase E2 component (dihydrolipoyllysine-residue acetyltransferase): aceF. Alternatively: 2 Reduced ferredoxin + Acetyl-CoA + CO2 + 2 H+ <=> 2 Oxidized ferredoxin + Pyruvate + CoA (R01196, EC 1.2.7.1). Catalysed by pyruvate-ferredoxin/flavodoxin oxidoreductase: SBG_1488. Alternatively: Pyruvate + CoA + Oxidized flavodoxin <=> Acetyl-CoA + CO2 + Reduced flavodoxin (R10866, EC 1.2.8.1). Catalysed by pyruvate-ferredoxin/flavodoxin oxidoreductase: SBG_1488.
Step 4: Enzyme N6-(dihydrolipoyl)lysine <=> Enzyme N6-(lipoyl)lysine. Reaction R07618 (lpdA), as in step 6 of module M00009.

[Lipoic acid biosynthesis, plants and bacteria, octanoyl-ACP => dihydrolipoyl-E2/H (module M00881, complete in this genome)]
Step 1: Octanoyl-[acp] <=> [Lipoyl-carrier protein E2]-N6-octanoyl-L-lysine. Octanoyl-[acp] + Lipoyl-carrier protein E2 <=> [Lipoyl-carrier protein E2]-N6-octanoyl-L-lysine + Acyl-carrier protein (R12427, EC 2.3.1.181). Catalysed by lipoyl(octanoyl) transferase: lipB (SBG_0543).
Step 2: [Lipoyl-carrier protein E2]-N6-octanoyl-L-lysine <=> Enzyme N6-(dihydrolipoyl)lysine. [Lipoyl-carrier protein E2]-N6-octanoyl-L-lysine + [Fe-S] cluster scaffold protein carrying a [4Fe-4S]2+ cluster + 2 S-Adenosyl-L-methionine + 2 Reduced [2Fe-2S] ferredoxin + 8 H+ <=> Enzyme N6-(dihydrolipoyl)lysine + [Fe-S] cluster scaffold protein + 2 Hydrogen sulfide + 4 Fe2+ + 2 L-Methionine + 2 5'-Deoxyadenosine + 2 Oxidized [2Fe-2S] ferredoxin (R12423, EC 2.8.1.8). Catalysed by lipoyl synthase: lipA (SBG_0541).
Step 3: From the substrate of step 1: Octanoyl-[acp] <=> [Glycine cleavage system H]-N6-octanoyl-L-lysine. Octanoyl-[acp] + Glycine cleavage system H <=> [Glycine cleavage system H]-N6-octanoyl-L-lysine + Acyl-carrier protein (R12428, EC 2.3.1.181). Catalysed by lipoyl(octanoyl) transferase: lipB.
Step 4: [Glycine cleavage system H]-N6-octanoyl-L-lysine <=> Dihydrolipoylprotein. [Glycine cleavage system H]-N6-octanoyl-L-lysine + [Fe-S] cluster scaffold protein carrying a [4Fe-4S]2+ cluster + 2 S-Adenosyl-L-methionine + 2 Reduced [2Fe-2S] ferredoxin + 8 H+ <=> Dihydrolipoylprotein + [Fe-S] cluster scaffold protein + 2 Hydrogen sulfide + 4 Fe2+ + 2 L-Methionine + 2 5'-Deoxyadenosine + 2 Oxidized [2Fe-2S] ferredoxin (R12424, EC 2.8.1.8). Catalysed by lipoyl synthase: lipA.

[Thiamine salvage pathway, HMP/HET => TMP (module M00899, complete in this genome)]
Step 1: 5-(2-Hydroxyethyl)-4-methylthiazole <=> 4-Methyl-5-(2-phosphooxyethyl)thiazole. ATP + 5-(2-Hydroxyethyl)-4-methylthiazole <=> ADP + 4-Methyl-5-(2-phosphooxyethyl)thiazole (R04448, EC 2.7.1.50). Catalysed by hydroxyethylthiazole kinase: SBG_1960.
